A KEGG organism pathway
Organism: Staphylococcus lloydii (Prokaryotes > Bacteria > Bacilli > Staphylococcus) (part 6 of 7)
The steps and any description are KEGG's general ones. This genome's genes are matched to them by orthology.

[Further reactions]
  2-Oxobutanoate <=> 2-(alpha-Hydroxypropyl)thiamine diphosphate. 2-Oxobutanoate + Thiamin diphosphate <=> 2-(alpha-Hydroxypropyl)thiamine diphosphate + CO2 (R10996, EC 1.2.4.4). Catalysed by 2-oxoisovalerate dehydrogenase E1 component subunit alpha: ISP08_06640; 2-oxoisovalerate dehydrogenase E1 component subunit beta: ISP08_06645.
  2-(alpha-Hydroxypropyl)thiamine diphosphate <=> Enzyme N6-(S-propyldihydrolipoyl)lysine. 2-(alpha-Hydroxypropyl)thiamine diphosphate + Enzyme N6-(lipoyl)lysine <=> Enzyme N6-(S-propyldihydrolipoyl)lysine + Thiamin diphosphate (R10997, EC 1.2.4.4). Catalysed by 2-oxoisovalerate dehydrogenase E1 component subunit alpha: ISP08_06640; 2-oxoisovalerate dehydrogenase E1 component subunit beta: ISP08_06645.
  (S)-3-Methyl-2-oxopentanoic acid <=> [Dihydrolipoyllysine-residue (2-methylpropanoyl)transferase] S-(2-methylbutanoyl)dihydrolipoyllysine. (S)-3-Methyl-2-oxopentanoic acid + Enzyme N6-(lipoyl)lysine <=> [Dihydrolipoyllysine-residue (2-methylpropanoyl)transferase] S-(2-methylbutanoyl)dihydrolipoyllysine + CO2 (R04225, EC 1.2.4.4). Catalysed by 2-oxoisovalerate dehydrogenase E1 component subunit alpha: ISP08_06640; 2-oxoisovalerate dehydrogenase E1 component subunit beta: ISP08_06645.
  (S)-2-Methylbutanoyl-CoA <=> [Dihydrolipoyllysine-residue (2-methylpropanoyl)transferase] S-(2-methylbutanoyl)dihydrolipoyllysine. (S)-2-Methylbutanoyl-CoA + Enzyme N6-(dihydrolipoyl)lysine <=> CoA + [Dihydrolipoyllysine-residue (2-methylpropanoyl)transferase] S-(2-methylbutanoyl)dihydrolipoyllysine (R03174, EC 2.3.1.168). Catalysed by 2-oxoisovalerate dehydrogenase E2 component (dihydrolipoyl transacylase): ISP08_06650.
  D-Fructose <=> D-Fructose 6-phosphate. ATP + D-Fructose <=> ADP + D-Fructose 6-phosphate (R00760, EC 2.7.1.4). Catalysed by fructokinase: ISP08_04420.
  D-Fructose 1-phosphate <=> Glycerone phosphate. D-Fructose 1-phosphate <=> Glycerone phosphate + D-Glyceraldehyde (R02568, EC 4.1.2.13). Catalysed by fructose-bisphosphate aldolase, class I: ISP08_01800; fructose-bisphosphate aldolase, class II: ISP08_04010.
  D-Fructose 1-phosphate <=> D-Fructose 1,6-bisphosphate. ATP + D-Fructose 1-phosphate <=> ADP + D-Fructose 1,6-bisphosphate (R13203, EC 2.7.1.56). Catalysed by 1-phosphofructokinase: pfkB (ISP08_10240).
  D-Fructose <=> D-Fructose 1-phosphate. Protein N(pi)-phospho-L-histidine + D-Fructose <=> Protein histidine + D-Fructose 1-phosphate (R03232, EC 2.7.1.202). Catalysed by fructose PTS system EIIA component: ISP08_12745; fructose PTS system EIIB component: ISP08_12750; fructose PTS system EIIBC or EIIC component: ISP08_10235, ISP08_12740.
  alpha-D-Glucose <=> beta-D-Glucose (R01602, EC 5.1.3.3). Catalysed by aldose 1-epimerase: ISP08_03080.
  beta-D-Glucose <=> beta-D-Glucose 6-phosphate. ATP + beta-D-Glucose <=> ADP + beta-D-Glucose 6-phosphate (R01600, EC 2.7.1.2). Catalysed by glucokinase: ISP08_06495.
  alpha-D-Glucose 6-phosphate <=> alpha-D-Glucose. Protein N(pi)-phospho-L-histidine + D-Glucose <=> Protein histidine + alpha-D-Glucose 6-phosphate (R02738, EC 2.7.1.199). Catalysed by sugar PTS system EIIA component: ISP08_07035; maltose/glucose PTS system EIICB component: ISP08_02380; glucose PTS system EIICBA or EIICB component: ISP08_02285.
  CMP <=> Cytidine. CMP + H2O <=> Cytidine + Orthophosphate (R00511, EC 3.1.3.5). Catalysed by 5'-nucleotidase / UDP-sugar diphosphatase: ISP08_01475.
  Cytidine <=> Uridine. Cytidine + H2O <=> Uridine + Ammonia (R01878, EC 3.5.4.5). Catalysed by cytidine deaminase: cdd (ISP08_06390).
  Cytidine <=> Cytosine. Cytidine + Orthophosphate <=> Cytosine + alpha-D-Ribose 1-phosphate (R02296, EC 2.4.2.2). Catalysed by pyrimidine-nucleoside phosphorylase: ISP08_03945.
  CMP <=> Cytidine. ATP + Cytidine <=> ADP + CMP (R00513, EC 2.7.1.48). Catalysed by uridine kinase: udk (ISP08_06200).
  CMP <=> Cytidine. UTP + Cytidine <=> UDP + CMP (R00516). Catalysed by uridine kinase: udk.
  CMP <=> Cytidine. GTP + Cytidine <=> GDP + CMP (R00517, EC 2.7.1.48). Catalysed by uridine kinase: udk.
  CMP <=> Cytidine. dATP + Cytidine <=> dADP + CMP (R01548). Catalysed by uridine kinase: udk.
  CMP <=> Cytidine. dGTP + Cytidine <=> dGDP + CMP (R02091). Catalysed by uridine kinase: udk.
  CMP <=> Cytidine. dCTP + Cytidine <=> dCDP + CMP (R02371). Catalysed by uridine kinase: udk.
  CMP <=> Cytidine. dUTP + Cytidine <=> dUDP + CMP (R02372). Catalysed by uridine kinase: udk.
  CDP <=> CMP. ATP + CMP <=> ADP + CDP (R00512, EC 2.7.4.25). Catalysed by CMP/dCMP kinase: ISP08_06800.
  dUDP <=> dUMP. ATP + dUMP <=> ADP + dUDP (R02098, EC 2.7.4.9). Catalysed by dTMP kinase: ISP08_11525.
  dUMP <=> dCMP. dCMP + H2O <=> dUMP + Ammonia (R01663, EC 3.5.4.12). Catalysed by dCMP deaminase: ISP08_06290.
  D-Lysine <=> 6-Amino-2-oxohexanoate. D-Lysine + 2-Oxo acid <=> 6-Amino-2-oxohexanoate + D-Amino acid (R02851, EC 2.6.1.21). Catalysed by D-alanine transaminase: dat.
  L-Serine <=> Dehydroalanine. L-Serine <=> Dehydroalanine + H2O (R00590, EC 4.3.1.17). Catalysed by L-serine dehydratase: sdaAA, sdaAB.
  L-Serine <=> 5,10-Methylenetetrahydromethanopterin. L-Serine + 5,6,7,8-Tetrahydromethanopterin <=> 5,10-Methylenetetrahydromethanopterin + Glycine + H2O (R09099, EC 2.1.2.1). Catalysed by glycine hydroxymethyltransferase: ISP08_04070.
  Uroporphyrinogen I <=> Coproporphyrinogen I. Uroporphyrinogen I <=> Coproporphyrinogen I + 4 CO2 (R04972, EC 4.1.1.37). Catalysed by uroporphyrinogen decarboxylase: hemE.
  Heme <=> Heme O. Heme + H2O + trans,trans-Farnesyl diphosphate <=> Heme O + Diphosphate (R07411, EC 2.5.1.141). Catalysed by heme o synthase: ISP08_08430.
  Heme O <=> Heme A. Heme O + H2O + 2 Acceptor <=> Heme A + 2 Reduced acceptor (R07412, EC 1.17.99.9). Catalysed by heme a synthase: ISP08_08435.
  Hydroxyproline <=> L-1-Pyrroline-3-hydroxy-5-carboxylate. Hydroxyproline + NAD+ <=> L-1-Pyrroline-3-hydroxy-5-carboxylate + NADH + H+ (R03291, EC 1.5.1.2). Catalysed by pyrroline-5-carboxylate reductase: proC.
  Hydroxyproline <=> L-1-Pyrroline-3-hydroxy-5-carboxylate. Hydroxyproline + NADP+ <=> L-1-Pyrroline-3-hydroxy-5-carboxylate + NADPH + H+ (R03293, EC 1.5.1.2). Catalysed by pyrroline-5-carboxylate reductase: proC.
  alpha-D-Ribose 1-phosphate <=> D-Ribose 5-phosphate (R01057, EC 5.4.2.2, 5.4.2.7). Catalysed by phosphoglucomutase: ISP08_08730; phosphopentomutase: deoB (ISP08_03950).
  UMP <=> Uridine. UMP + H2O <=> Uridine + Orthophosphate (R00963, EC 3.1.3.5). Catalysed by 5'-nucleotidase / UDP-sugar diphosphatase: ISP08_01475.
  UMP <=> Uracil. UMP + Diphosphate <=> Uracil + 5-Phospho-alpha-D-ribose 1-diphosphate (R00966, EC 2.4.2.9). Catalysed by uracil phosphoribosyltransferase: upp (ISP08_04075); pyrimidine operon attenuation protein / uracil phosphoribosyltransferase: pyrR (ISP08_08140).
  UMP <=> Uridine. UTP + Uridine <=> UDP + UMP (R00967). Catalysed by uridine kinase: udk.
  UMP <=> Uridine. GTP + Uridine <=> GDP + UMP (R00968, EC 2.7.1.48). Catalysed by uridine kinase: udk.
  UMP <=> Uridine. ITP + Uridine <=> IDP + UMP (R00970). Catalysed by uridine kinase: udk.
  UMP <=> Uridine. dGTP + Uridine <=> dGDP + UMP (R01880). Catalysed by uridine kinase: udk.
  UMP <=> Uridine. dTTP + Uridine <=> dTDP + UMP (R02097). Catalysed by uridine kinase: udk.
  UMP <=> Uridine. dCTP + Uridine <=> dCDP + UMP (R02327). Catalysed by uridine kinase: udk.
  UMP <=> Uridine. dUTP + Uridine <=> dUDP + UMP (R02332). Catalysed by uridine kinase: udk.
  Riboflavin <=> FMN. FMN + H2O <=> Riboflavin + Orthophosphate (R00548, EC 3.1.3.102). Catalysed by FMN hydrolase / 5-amino-6-(5-phospho-D-ribitylamino)uracil phosphatase: ISP08_02410.
  Thiamin diphosphate <=> Thiamin monophosphate. Thiamin diphosphate + H2O <=> Thiamin monophosphate + Orthophosphate (R00615, EC 3.6.1.-). Catalysed by ribosome biogenesis GTPase / thiamine phosphate phosphatase: rsgA.
  Thiamin diphosphate <=> Thiamin triphosphate. Thiamin diphosphate + ADP <=> Thiamin triphosphate + AMP (R11319, EC 2.7.4.3). Catalysed by adenylate kinase: ISP08_03600.
  Inositol 1-phosphate <=> myo-Inositol. Inositol 1-phosphate + H2O <=> myo-Inositol + Orthophosphate (R01185, EC 3.1.3.25). Catalysed by myo-inositol-1(or 4)-monophosphatase: ISP08_03220, ISP08_08475.
  Links Menaquinol and Menaquinone. 2 Menaquinol + Oxygen + n H+ <=> 2 Menaquinone + 2 H2O + n H+ (R09492, EC 7.1.1.5). Catalysed by cytochrome aa3-600 menaquinol oxidase subunit II: qoxA (ISP08_08700); cytochrome aa3-600 menaquinol oxidase subunit I: qoxB (ISP08_08705); cytochrome aa3-600 menaquinol oxidase subunit III: qoxC (ISP08_08710); cytochrome aa3-600 menaquinol oxidase subunit IV: qoxD (ISP08_08715).
  2-Polyprenyl-6-methoxy-1,4-benzoquinone <=> 2-Polyprenyl-3-methyl-6-methoxy-1,4-benzoquinone. 2-Polyprenyl-6-methoxy-1,4-benzoquinone + S-Adenosyl-L-methionine <=> 2-Polyprenyl-3-methyl-6-methoxy-1,4-benzoquinone + S-Adenosyl-L-homocysteine (R08774). Catalysed by demethylmenaquinone methyltransferase / 2-methoxy-6-polyprenyl-1,4-benzoquinol methylase: ISP08_06830.
  Links Ubiquinol and Ubiquinone. 2 Ubiquinol + Oxygen + 4 H+ <=> 2 Ubiquinone + 2 H2O + 4 H+ (R11325, EC 7.1.1.7). Catalysed by cytochrome bd ubiquinol oxidase subunit I: ISP08_08585; cytochrome bd ubiquinol oxidase subunit II: ISP08_08580.
  L-Homocysteine <=> Hydrogen sulfide. L-Homocysteine + H2O <=> Hydrogen sulfide + Ammonia + 2-Oxobutanoate (R01283, EC 4.4.1.2). Catalysed by cystathionine gamma-lyase / homocysteine desulfhydrase: ISP08_02060.
  L-Homocysteine <=> L-Methionine. S-Methyl-L-methionine + L-Homocysteine <=> 2 L-Methionine (R11063, EC 2.1.1.10). Catalysed by homocysteine S-methyltransferase: mmuM (ISP08_00795).
  UDP-N-acetylmuramoyl-L-alanyl-gamma-D-glutamyl-meso-2,6-diaminopimelate <=> UDP-N-acetylmuramoyl-L-alanyl-D-glutamyl-6-carboxy-L-lysyl-D-alanyl-D-alanine. ATP + UDP-N-acetylmuramoyl-L-alanyl-gamma-D-glutamyl-meso-2,6-diaminopimelate + D-Alanyl-D-alanine <=> ADP + Orthophosphate + UDP-N-acetylmuramoyl-L-alanyl-D-glutamyl-6-carboxy-L-lysyl-D-alanyl-D-alanine (R04617, EC 6.3.2.10). Catalysed by UDP-N-acetylmuramoyl-tripeptide--D-alanyl-D-alanine ligase: ISP08_04220.
  UDP-N-acetylmuramoyl-L-alanyl-D-glutamyl-6-carboxy-L-lysyl-D-alanyl-D-alanine <=> Undecaprenyl-diphospho-N-acetylmuramoyl-L-alanyl-D-glutamyl-meso-2,6-diaminopimeloyl-D-alanyl-D-alanine. UDP-N-acetylmuramoyl-L-alanyl-D-glutamyl-6-carboxy-L-lysyl-D-alanyl-D-alanine + di-trans,poly-cis-Undecaprenyl phosphate <=> UMP + Undecaprenyl-diphospho-N-acetylmuramoyl-L-alanyl-D-glutamyl-meso-2,6-diaminopimeloyl-D-alanyl-D-alanine (R05630, EC 2.7.8.13). Catalysed by phospho-N-acetylmuramoyl-pentapeptide-transferase: ISP08_08210.
  Undecaprenyl-diphospho-N-acetylmuramoyl-L-alanyl-D-glutamyl-meso-2,6-diaminopimeloyl-D-alanyl-D-alanine <=> Undecaprenyl-diphospho-N-acetylmuramoyl-(N-acetylglucosamine)-L-alanyl-D-glutamyl-meso-2,6-diaminopimeloyl-D-alanyl-D-alanine. Undecaprenyl-diphospho-N-acetylmuramoyl-L-alanyl-D-glutamyl-meso-2,6-diaminopimeloyl-D-alanyl-D-alanine + UDP-N-acetyl-alpha-D-glucosamine <=> Undecaprenyl-diphospho-N-acetylmuramoyl-(N-acetylglucosamine)-L-alanyl-D-glutamyl-meso-2,6-diaminopimeloyl-D-alanyl-D-alanine + UDP (R05032, EC 2.4.1.227). Catalysed by UDP-N-acetylglucosamine--N-acetylmuramyl-(pentapeptide) pyrophosphoryl-undecaprenol N-acetylglucosamine transferase: ISP08_07055.
  Sucrose <=> D-Glucose + D-Fructose. Sucrose + H2O <=> D-Fructose + D-Glucose (R00801, EC 3.2.1.20, 3.2.1.26). Catalysed by alpha-glucosidase: ISP08_00940, ISP08_06680; beta-fructofuranosidase: ISP08_04415.
  alpha,alpha'-Trehalose 6-phosphate <=> D-Glucose. H2O + alpha,alpha'-Trehalose 6-phosphate <=> D-Glucose + D-Glucose 6-phosphate (R00837, EC 3.2.1.93). Catalysed by trehalose-6-phosphate hydrolase: treC (ISP08_11580).
  D-Glucuronolactone <=> D-Glucarate. D-Glucuronolactone + NAD+ + 2 H2O <=> D-Glucarate + NADH + H+ (R02957, EC 1.2.1.3). Catalysed by aldehyde dehydrogenase (NAD+): ISP08_01040, ISP08_04025.
  L-Arabinose <=> L-Ribulose (R01761, EC 5.3.1.4). Catalysed by L-arabinose isomerase: araA (ISP08_00985).
  O-Succinyl-L-homoserine <=> 2-Oxobutanoate. O-Succinyl-L-homoserine + H2O <=> 2-Oxobutanoate + Succinate + Ammonia (R00999, EC 2.5.1.48). Catalysed by cystathionine gamma-synthase: ISP08_12640.
  O-Succinyl-L-homoserine <=> L-Homocysteine. O-Succinyl-L-homoserine + Hydrogen sulfide <=> L-Homocysteine + Succinate (R01288, EC 2.5.1.48). Catalysed by cystathionine gamma-synthase: ISP08_12640.
  Indole-3-acetaldehyde <=> Indole-3-acetate. Indole-3-acetaldehyde + NAD+ + H2O <=> Indole-3-acetate + NADH + H+ (R02678, EC 1.2.1.3). Catalysed by aldehyde dehydrogenase (NAD+): ISP08_01040, ISP08_04025.
  3-Hydroxyanthranilate <=> Cinnavalininate. 2 3-Hydroxyanthranilate + 4 Oxygen <=> Cinnavalininate + 2 Superoxide + 2 Hydrogen peroxide + 2 H+ (R02670, EC 1.11.1.6). Catalysed by catalase: ISP08_01490, ISP08_07465.
  Nicotinate D-ribonucleotide <=> Nicotinate. Nicotinate D-ribonucleotide + Diphosphate + ADP + Orthophosphate <=> Nicotinate + 5-Phospho-alpha-D-ribose 1-diphosphate + ATP + H2O + H+ (R01724, EC 6.3.4.21). Catalysed by nicotinate phosphoribosyltransferase: ISP08_04590.
  Nicotinate D-ribonucleotide <=> Nicotinate D-ribonucleoside. Nicotinate D-ribonucleotide + H2O <=> Nicotinate D-ribonucleoside + Orthophosphate (R03346, EC 3.1.3.5). Catalysed by 5'-nucleotidase / UDP-sugar diphosphatase: ISP08_01475.
  Nicotinate D-ribonucleoside <=> Nicotinate. Nicotinate D-ribonucleoside + Orthophosphate <=> Nicotinate + alpha-D-Ribose 1-phosphate + H+ (R02295, EC 2.4.2.1). Catalysed by purine-nucleoside phosphorylase: deoD.
  NAD+ <=> NADP+. ATP + NAD+ <=> ADP + NADP+ (R00104, EC 2.7.1.23). Catalysed by NAD+ kinase: ISP08_08945.
  NAD+ <=> Nicotinamide. NAD+ + Histone N6-acetyl-L-lysine + H2O <=> Nicotinamide + Histone-L-lysine + O-Acetyl-ADP-ribose + H+ (R10633, EC 2.3.1.286). Catalysed by NAD-dependent protein deacetylase/lipoamidase: ISP08_00855.
  NAD+ <=> Nicotinamide. NAD+ + Protein N6-acetyl-L-lysine + H2O <=> Nicotinamide + Protein lysine + O-Acetyl-ADP-ribose + H+ (R10634, EC 2.3.1.286). Catalysed by NAD-dependent protein deacetylase/lipoamidase: ISP08_00855.
  dGDP <=> dGTP. dGTP + Pyruvate <=> dGDP + Phosphoenolpyruvate (R01858, EC 2.7.1.40). Catalysed by pyruvate kinase: pyk.
  dGDP <=> dGMP. ATP + dGMP <=> ADP + dGDP (R02090, EC 2.7.4.8). Catalysed by guanylate kinase: gmk.
  dCDP <=> dCMP. ATP + dCMP <=> ADP + dCDP (R01665, EC 2.7.4.25). Catalysed by CMP/dCMP kinase: ISP08_06800.
  Links Enzyme N6-(lipoyl)lysine + 4-Methyl-2-oxopentanoate and [Dihydrolipoyllysine-residue (2-methylpropanoyl)transferase] S-(3-methylbutanoyl)dihydrolipoyllysine. 4-Methyl-2-oxopentanoate + Enzyme N6-(lipoyl)lysine <=> [Dihydrolipoyllysine-residue (2-methylpropanoyl)transferase] S-(3-methylbutanoyl)dihydrolipoyllysine + CO2 (R01702, EC 1.2.4.4). Catalysed by 2-oxoisovalerate dehydrogenase E1 component subunit alpha: ISP08_06640; 2-oxoisovalerate dehydrogenase E1 component subunit beta: ISP08_06645.
  L-Alanine <=> Pyruvate. L-Alanine + NAD+ + H2O <=> Pyruvate + Ammonia + NADH + H+ (R00396, EC 1.4.1.1). Catalysed by alanine dehydrogenase: ald (ISP08_05735).
  L-Alanine <=> D-Alanine (R00401, EC 5.1.1.1). Catalysed by alanine racemase: alr (ISP08_04250), ISP08_07155.
  2,3-Dihydroxytoluene <=> 2-Hydroxy-6-keto-2,4-heptadienoate. 2,3-Dihydroxytoluene + Oxygen <=> 2-Hydroxy-6-keto-2,4-heptadienoate (R04089, EC 1.13.11.2). Catalysed by catechol 2,3-dioxygenase: ISP08_02425.
  Formate <=> CO2. Formate + NAD+ <=> H+ + CO2 + NADH (R00519, EC 1.17.1.9). Catalysed by formate dehydrogenase: ISP08_12600; formate dehydrogenase major subunit: fdhF (ISP08_03230).
  N(omega)-Hydroxyarginine <=> Nitric oxide. 2 N(omega)-Hydroxyarginine + Reduced flavodoxin + 2 Oxygen <=> 2 L-Citrulline + 2 Nitric oxide + Oxidized flavodoxin + 2 H2O (R11713, EC 1.14.14.47). Catalysed by nitric-oxide synthase, bacterial: ISP08_04585.
  D-Arginine <=> 5-Guanidino-2-oxopentanoate. D-Arginine + 2-Oxo acid <=> 5-Guanidino-2-oxopentanoate + D-Amino acid (R02924, EC 2.6.1.21). Catalysed by D-alanine transaminase: dat.
  L-Arginine <=> N(omega)-Hydroxyarginine. 2 L-Arginine + 2 Reduced flavodoxin + 2 Oxygen <=> 2 N(omega)-Hydroxyarginine + 2 Oxidized flavodoxin + 2 H2O (R11712, EC 1.14.14.47). Catalysed by nitric-oxide synthase, bacterial: ISP08_04585.
  L-Citrulline <=> L-Arginine. 2 L-Arginine + 3 Reduced flavodoxin + 4 Oxygen <=> 2 L-Citrulline + 2 Nitric oxide + 3 Oxidized flavodoxin + 4 H2O (R11711, EC 1.14.14.47). Catalysed by nitric-oxide synthase, bacterial: ISP08_04585.
  Indole <=> L-Tryptophan. L-Serine + Indole <=> L-Tryptophan + H2O (R00674, EC 4.2.1.20). Catalysed by tryptophan synthase alpha chain: ISP08_07260; tryptophan synthase beta chain: trpB.
  Pyridoxamine phosphate <=> Pyridoxamine. ATP + Pyridoxamine <=> ADP + Pyridoxamine phosphate (R02493, EC 2.7.1.35). Catalysed by pyridoxine kinase: thiD.
  D-Glucono-1,5-lactone <=> beta-D-Glucose. beta-D-Glucose + NAD+ <=> D-Glucono-1,5-lactone + NADH + H+ (R01520, EC 1.1.1.47). Catalysed by glucose 1-dehydrogenase: ISP08_03460.
  D-Glucono-1,5-lactone <=> beta-D-Glucose. beta-D-Glucose + NADP+ <=> D-Glucono-1,5-lactone + NADPH + H+ (R01521, EC 1.1.1.47). Catalysed by glucose 1-dehydrogenase: ISP08_03460.
  D-Gluconic acid <=> 6-Phospho-D-gluconate. ATP + D-Gluconic acid <=> ADP + 6-Phospho-D-gluconate (R01737, EC 2.7.1.12). Catalysed by gluconokinase: gntK (ISP08_02535).
  O-Phospho-L-serine <=> L-Cysteine. O-Phospho-L-serine + Hydrogen sulfide <=> L-Cysteine + Orthophosphate (R07274, EC 2.5.1.47). Catalysed by cysteine synthase: cysK.
  Thiamine <=> 5-(2-Hydroxyethyl)-4-methylthiazole + 4-Amino-5-hydroxymethyl-2-methylpyrimidine. Thiamine + H2O <=> 4-Amino-5-hydroxymethyl-2-methylpyrimidine + 5-(2-Hydroxyethyl)-4-methylthiazole + H+ (R02133, EC 3.5.99.2). Catalysed by thiaminase (transcriptional activator TenA): tenA (ISP08_04160).
  N-Formyl-4-amino-5-aminomethyl-2-methylpyrimidine <=> 4-Amino-5-aminomethyl-2-methylpyrimidine. N-Formyl-4-amino-5-aminomethyl-2-methylpyrimidine + H2O <=> 4-Amino-5-aminomethyl-2-methylpyrimidine + Formate (R11313, EC 3.5.1.-). Catalysed by formylaminopyrimidine deformylase: ISP08_01805.
  4-Amino-5-aminomethyl-2-methylpyrimidine <=> 4-Amino-5-hydroxymethyl-2-methylpyrimidine. 4-Amino-5-aminomethyl-2-methylpyrimidine + H2O <=> 4-Amino-5-hydroxymethyl-2-methylpyrimidine + Ammonia (R09993, EC 3.5.99.2). Catalysed by thiaminase (transcriptional activator TenA): tenA.
  Thymine <=> Thymidine. Thymidine + Orthophosphate <=> Thymine + 2-Deoxy-D-ribose 1-phosphate (R01570, EC 2.4.2.2). Catalysed by pyrimidine-nucleoside phosphorylase: ISP08_03945.
  Thymidine <=> dTMP. ATP + Thymidine <=> ADP + dTMP (R01567, EC 2.7.1.21). Catalysed by thymidine kinase: ISP08_04040.
  Thymidine <=> dTMP. dTMP + H2O <=> Thymidine + Orthophosphate (R01569, EC 3.1.3.5). Catalysed by 5'-nucleotidase / UDP-sugar diphosphatase: ISP08_01475.
  3-Hydroxypimeloyl-CoA <=> 3-Oxopimeloyl-CoA. 3-Hydroxypimeloyl-CoA + NAD+ <=> 3-Oxopimeloyl-CoA + NADH + H+ (R05305, EC 1.1.1.35). Catalysed by 3-hydroxyacyl-CoA dehydrogenase: ISP08_01500.
  3-Oxopimeloyl-CoA <=> Glutaryl-CoA. 3-Oxopimeloyl-CoA + CoA <=> Glutaryl-CoA + Acetyl-CoA (R05586, EC 2.3.1.16). Catalysed by acetyl-CoA acyltransferase: ISP08_01495.
  Biotin <=> Biotinyl-5'-AMP. ATP + Biotin <=> Diphosphate + Biotinyl-5'-AMP (R01074, EC 6.3.4.15). Catalysed by BirA family transcriptional regulator, biotin operon repressor / biotin---[acetyl-CoA-carboxylase] ligase: ISP08_06895.
  Biotinyl-5'-AMP <=> Holo-[carboxylase]. Biotinyl-5'-AMP + Apo-[carboxylase] <=> AMP + Holo-[carboxylase] (R05145, EC 6.3.4.15). Catalysed by BirA family transcriptional regulator, biotin operon repressor / biotin---[acetyl-CoA-carboxylase] ligase: ISP08_06895.
  Maltose <=> D-Glucose. Maltose + H2O <=> 2 D-Glucose (R00028, EC 3.2.1.20). Catalysed by alpha-glucosidase: ISP08_00940, ISP08_06680.
  Tetrahydrobiopterin <=> 7,8-Dihydrobiopterin. Tetrahydrobiopterin + NADP+ <=> 7,8-Dihydrobiopterin + NADPH + H+ (R11765, EC 1.5.1.3). Catalysed by dihydrofolate reductase: ISP08_07015.
  N-Acetylneuraminate <=> N-Acetyl-D-mannosamine. N-Acetylneuraminate <=> N-Acetyl-D-mannosamine + Pyruvate (R01811, EC 4.1.3.3). Catalysed by N-acetylneuraminate lyase: ISP08_02395.
  Reduced FMN <=> FMN. Reduced FMN + NADP+ <=> FMN + NADPH + H+ (R05706, EC 1.5.1.38). Catalysed by FMN reductase: ISP08_12295; FMN reductase (NADPH): nfsA (ISP08_11845).
  L-Ribulose 5-phosphate <=> L-Ribulose. ATP + L-Ribulose <=> ADP + L-Ribulose 5-phosphate (R02439, EC 2.7.1.16). Catalysed by L-ribulokinase: ISP08_03065, ISP08_10995.
  Molybdoenzyme molybdenum cofactor <=> Guanylyl molybdenum cofactor. Molybdoenzyme molybdenum cofactor + GTP <=> Guanylyl molybdenum cofactor + Diphosphate (R11581, EC 2.7.7.77). Catalysed by molybdenum cofactor guanylyltransferase: mobA (ISP08_03400).
  5-Oxoproline <=> L-Glutamate. ATP + 5-Oxoproline + 2 H2O <=> ADP + Orthophosphate + L-Glutamate (R00251, EC 3.5.2.9). Catalysed by 5-oxoprolinase (ATP-hydrolysing) subunit A: pxpA (ISP08_06230).
  Propanoate <=> Propanoyl-CoA. ATP + Propanoate + CoA <=> AMP + Diphosphate + Propanoyl-CoA (R00925, EC 6.2.1.1). Catalysed by acetyl-CoA synthetase: acsA, ISP08_12140.
  Propanoate <=> Propanoyl-CoA. Acetyl-CoA + Propanoate <=> Acetate + Propanoyl-CoA (R00928, EC 2.8.3.1). Catalysed by propionate CoA-transferase: ISP08_01515.
  Propanoate <=> Propanoyl phosphate. ATP + Propanoate <=> ADP + Propanoyl phosphate (R01353, EC 2.7.2.1). Catalysed by acetate kinase: ISP08_05725.
  D-Tagatose 6-phosphate <=> D-Tagatose 1,6-bisphosphate. D-Tagatose 6-phosphate + ATP <=> D-Tagatose 1,6-bisphosphate + ADP (R03236, EC 2.7.1.11). Catalysed by 6-phosphofructokinase 1: pfkA.
  D-Tagatose 6-phosphate <=> D-Tagatose 1,6-bisphosphate. CTP + D-Tagatose 6-phosphate <=> CDP + D-Tagatose 1,6-bisphosphate (R03237, EC 2.7.1.11). Catalysed by 6-phosphofructokinase 1: pfkA.
  D-Tagatose 6-phosphate <=> D-Tagatose 1,6-bisphosphate. UTP + D-Tagatose 6-phosphate <=> UDP + D-Tagatose 1,6-bisphosphate (R03238, EC 2.7.1.11). Catalysed by 6-phosphofructokinase 1: pfkA.
  D-Tagatose 6-phosphate <=> D-Tagatose 1,6-bisphosphate. ITP + D-Tagatose 6-phosphate <=> IDP + D-Tagatose 1,6-bisphosphate (R03239, EC 2.7.1.11). Catalysed by 6-phosphofructokinase 1: pfkA.
  myo-Inositol 4-phosphate <=> myo-Inositol. myo-Inositol 4-phosphate + H2O <=> myo-Inositol + Orthophosphate (R01186, EC 3.1.3.25). Catalysed by myo-inositol-1(or 4)-monophosphatase: ISP08_03220, ISP08_08475.
  Glycerone <=> Glycerone phosphate. Phosphoenolpyruvate + Glycerone <=> Pyruvate + Glycerone phosphate (R01012, EC 2.7.1.121). Catalysed by phosphoenolpyruvate---glycerone phosphotransferase subunit DhaK: ISP08_02880, dhaK (ISP08_10465); phosphoenolpyruvate---glycerone phosphotransferase subunit DhaL: dhaL (ISP08_02885), dhaL (ISP08_10460); phosphoenolpyruvate---glycerone phosphotransferase subunit DhaM: ISP08_10455.
  4-Aminobutyraldehyde <=> 4-Aminobutanoate. 4-Aminobutyraldehyde + NADP+ + H2O <=> 4-Aminobutanoate + NADPH + H+ (R01986, EC 1.2.1.3). Catalysed by aldehyde dehydrogenase (NAD+): ISP08_01040, ISP08_04025.
  4-Aminobutyraldehyde <=> 4-Aminobutanoate. 4-Aminobutyraldehyde + NAD+ + H2O <=> 4-Aminobutanoate + NADH + H+ (R02549, EC 1.2.1.3). Catalysed by aldehyde dehydrogenase (NAD+): ISP08_01040, ISP08_04025.
  Putrescine <=> N-Acetylputrescine. Acetyl-CoA + Putrescine <=> CoA + N-Acetylputrescine (R01154, EC 2.3.1.57). Catalysed by diamine N-acetyltransferase: ISP08_05670.
  L-Glutamate 5-semialdehyde <=> L-Glutamate. L-Glutamate 5-semialdehyde + NAD+ + H2O <=> L-Glutamate + NADH + H+ (R00245, EC 1.2.1.88). Catalysed by 1-pyrroline-5-carboxylate dehydrogenase: pruA.
  3'-Phosphoadenylyl sulfate <=> Adenylyl sulfate. 3'-Phosphoadenylyl sulfate + H2O <=> Adenylyl sulfate + Orthophosphate (R00508, EC 3.1.3.7). Catalysed by bifunctional oligoribonuclease and PAP phosphatase NrnA: ISP08_05765.
  D-Galactose <=> D-Tagatose (R13545, EC 5.3.1.4). Catalysed by L-arabinose isomerase: araA.
  Raffinose <=> Melibiose. Raffinose + H2O <=> Melibiose + D-Fructose (R02410, EC 3.2.1.26). Catalysed by beta-fructofuranosidase: ISP08_04415.
  Stachyose <=> D-Gal alpha 1->6D-Gal alpha 1->6D-Glucose. Stachyose + H2O <=> D-Gal alpha 1->6D-Gal alpha 1->6D-Glucose + D-Fructose (R03635, EC 3.2.1.26). Catalysed by beta-fructofuranosidase: ISP08_04415.
  sn-Glycerol 3-phosphate <=> Glycerone phosphate. sn-Glycerol 3-phosphate + NAD+ <=> Glycerone phosphate + NADH + H+ (R00842, EC 1.1.1.94). Catalysed by glycerol-3-phosphate dehydrogenase (NAD(P)+): ISP08_06815.
  sn-Glycerol 3-phosphate <=> Glycerone phosphate. sn-Glycerol 3-phosphate + NADP+ <=> Glycerone phosphate + NADPH + H+ (R00844, EC 1.1.1.94). Catalysed by glycerol-3-phosphate dehydrogenase (NAD(P)+): ISP08_06815.
  sn-Glycerol 3-phosphate <=> Glycerol. ATP + Glycerol <=> ADP + sn-Glycerol 3-phosphate (R00847, EC 2.7.1.30). Catalysed by glycerol kinase: glpK (ISP08_07605).
  sn-Glycerol 3-phosphate <=> Glycerone phosphate. sn-Glycerol 3-phosphate + FAD <=> Glycerone phosphate + FADH2 (R00848, EC 1.1.5.3). Catalysed by glycerol-3-phosphate dehydrogenase: ISP08_07600.
  sn-Glycerol 3-phosphate <=> 1-Acyl-sn-glycerol 3-phosphate. Acyl phosphate + sn-Glycerol 3-phosphate <=> 1-Acyl-sn-glycerol 3-phosphate + Orthophosphate (R12241, EC 2.3.1.275). Catalysed by acyl phosphate:glycerol-3-phosphate acyltransferase: plsY (ISP08_07365).
  1,2-Diacyl-sn-glycerol <=> Phosphatidate. ATP + 1,2-Diacyl-sn-glycerol <=> ADP + Phosphatidate (R02240, EC 2.7.1.107). Catalysed by diacylglycerol kinase (ATP): ISP08_04660.
  1,2-Diacyl-sn-glycerol <=> 3-D-Glucosyl-1,2-diacylglycerol. UDP-glucose + 1,2-Diacyl-sn-glycerol <=> UDP + 3-D-Glucosyl-1,2-diacylglycerol (R02689, EC 2.4.1.315). Catalysed by processive 1,2-diacylglycerol beta-glucosyltransferase: ISP08_08890.
  3-D-Glucosyl-1,2-diacylglycerol <=> Diglucosyldiacylglycerol. 3-D-Glucosyl-1,2-diacylglycerol + UDP-glucose <=> Diglucosyldiacylglycerol + UDP (R04377, EC 2.4.1.315). Catalysed by processive 1,2-diacylglycerol beta-glucosyltransferase: ISP08_08890.
  Diglucosyldiacylglycerol <=> Glycerophosphoglycoglycerolipid. Phosphatidylglycerol + Diglucosyldiacylglycerol <=> 1,2-Diacyl-sn-glycerol + Glycerophosphoglycoglycerolipid (R05081, EC 2.7.8.20). Catalysed by lipoteichoic acid synthase: ltaS (ISP08_10165).
  alpha-Kojibiosyldiacylglycerol <=> Glycerophosphoglycoglycerolipid. Phosphatidylglycerol + alpha-Kojibiosyldiacylglycerol <=> 1,2-Diacyl-sn-glycerol + Glycerophosphoglycoglycerolipid (R10849, EC 2.7.8.20). Catalysed by lipoteichoic acid synthase: ltaS.
  N-Acetyl-D-glucosamine 6-phosphate <=> D-Glucosamine 6-phosphate. N-Acetyl-D-glucosamine 6-phosphate + H2O <=> D-Glucosamine 6-phosphate + Acetate (R02059, EC 3.5.1.25). Catalysed by N-acetylglucosamine-6-phosphate deacetylase: nagA (ISP08_01150).
  N-Acetyl-D-glucosamine 6-phosphate <=> N-Acetyl-D-mannosamine 6-phosphate (R02087, EC 5.1.3.9). Catalysed by N-acylglucosamine-6-phosphate 2-epimerase: ISP08_02370.

The pathway described above: Metabolic pathways - Staphylococcus lloydii
KEGG pathway sllo01100
